A KEGG organism pathway
Organism: Phaeobacter sp. LSS9 (Prokaryotes > Bacteria > Alphaproteobacteria > Phaeobacter)
Genes are placed on KEGG's reference pathway by orthology. The organism may not use every step.

## Reaction sequence 1
1) D-Galactonate => 2-Dehydro-3-deoxy-D-galactonate. D-Galactonate <=> 2-Dehydro-3-deoxy-D-galactonate + H2O (R03033, EC 4.2.1.6). Catalysed by galactonate dehydratase: D1820_15130.
2) 2-Dehydro-3-deoxy-D-galactonate => 2-Dehydro-3-deoxy-6-phospho-D-galactonate. ATP + 2-Dehydro-3-deoxy-D-galactonate <=> ADP + 2-Dehydro-3-deoxy-6-phospho-D-galactonate (R03387, EC 2.7.1.58). Catalysed by 2-dehydro-3-deoxygalactonokinase: D1820_15540, D1820_15735, D1820_16710.
3) 2-Dehydro-3-deoxy-6-phospho-D-galactonate => D-Glyceraldehyde 3-phosphate. 2-Dehydro-3-deoxy-6-phospho-D-galactonate <=> Pyruvate + D-Glyceraldehyde 3-phosphate (R01064, EC 4.1.2.21). Catalysed by 2-dehydro-3-deoxyphosphogalactonate aldolase: D1820_15545, D1820_16705.
4) D-Glyceraldehyde 3-phosphate => 3-Phospho-D-glyceroyl phosphate. D-Glyceraldehyde 3-phosphate + Orthophosphate + NAD+ <=> 3-Phospho-D-glyceroyl phosphate + NADH + H+ (R01061, EC 1.2.1.12). Catalysed by glyceraldehyde 3-phosphate dehydrogenase (phosphorylating): gap (D1820_04585), gap (D1820_08450), D1820_15865.
5) 3-Phospho-D-glyceroyl phosphate => 3-Phospho-D-glycerate. ATP + 3-Phospho-D-glycerate <=> ADP + 3-Phospho-D-glyceroyl phosphate (R01512, EC 2.7.2.3). Catalysed by phosphoglycerate kinase: D1820_04720.

## Reaction sequence 2
1) UDP-glucose <=> UDP-alpha-D-galactose (R00291, EC 5.1.3.2). Catalysed by UDP-glucose 4-epimerase: galE (D1820_12205), D1820_18400.
2) UDP-alpha-D-galactose <=> UDP-alpha-D-galactofuranose (R00505, EC 5.4.99.9). Catalysed by UDP-galactopyranose mutase: glf (D1820_18265).

## Further reactions
* D-Galactose <=> alpha-D-Galactose (R10619, EC 5.1.3.3). Catalysed by aldose 1-epimerase: D1820_18230.
* Galactitol => D-Tagatose. Galactitol + NAD+ <=> D-Tagatose + NADH + H+ (R02928, EC 1.1.1.16). Catalysed by galactitol 2-dehydrogenase / sorbitol dehydrogenase: D1820_02715.
* D-Galactose => D-Galactono-1,4-lactone. D-Galactose + NAD+ <=> D-Galactono-1,4-lactone + NADH + H+ (R01094, EC 1.1.1.48). Catalysed by galactose dehydrogenase: D1820_16715.
* D-Galactose => D-Galactono-1,4-lactone. D-Galactose + NADP+ <=> D-Galactono-1,4-lactone + NADPH + H+ (R01097, EC 1.1.1.120, 1.1.1.48). Catalysed by galactose dehydrogenase: D1820_16715.
* alpha-D-Glucose <=> alpha-D-Glucose 6-phosphate. ATP + alpha-D-Glucose <=> ADP + alpha-D-Glucose 6-phosphate (R01786, EC 2.7.1.2). Catalysed by glucokinase: D1820_15820.
* Galactan => D-Galactose. Galactan + H2O <=> D-Galactose + Galactan (R01105, EC 3.2.1.23). Catalysed by beta-galactosidase: D1820_16695.
* alpha-D-Galactosyl-(1->3)-1D-myo-inositol <=> D-Galactose + myo-Inositol. alpha-D-Galactosyl-(1->3)-1D-myo-inositol + H2O <=> myo-Inositol + D-Galactose (R01194, EC 3.2.1.22). Catalysed by alpha-galactosidase: D1820_16725.
* Raffinose => Sucrose. Raffinose + H2O <=> D-Galactose + Sucrose (R01103, EC 3.2.1.22). Catalysed by alpha-galactosidase: D1820_16725.
* Sucrose => D-Glucose + D-Fructose. Sucrose + H2O <=> D-Fructose + D-Glucose (R00801, EC 3.2.1.20). Catalysed by alpha-glucosidase: D1820_17020.
* Melibiose => D-Galactose + D-Glucose. Melibiose + H2O <=> D-Galactose + D-Glucose (R01101, EC 3.2.1.22). Catalysed by alpha-galactosidase: D1820_16725.
* Stachyose => D-Galactose + Raffinose. Stachyose + H2O <=> Raffinose + D-Galactose (R03634, EC 3.2.1.22). Catalysed by alpha-galactosidase: D1820_16725.
* D-Gal alpha 1->6D-Gal alpha 1->6D-Glucose => Melibiose + D-Galactose. D-Gal alpha 1->6D-Gal alpha 1->6D-Glucose + H2O <=> D-Galactose + Melibiose (R05549, EC 3.2.1.22). Catalysed by alpha-galactosidase: D1820_16725.
* D-Glucose 1-phosphate <=> UDP-glucose. UTP + D-Glucose 1-phosphate <=> Diphosphate + UDP-glucose (R00289, EC 2.7.7.9). Catalysed by UTP--glucose-1-phosphate uridylyltransferase: galU (D1820_12210).
* D-Glucose 1-phosphate <=> alpha-D-Glucose 6-phosphate (R00959, EC 5.4.2.2). Catalysed by phosphomannomutase / phosphoglucomutase: D1820_07065.
* 3-beta-D-Galactosyl-sn-glycerol <=> Glycerol + D-Galactose. 3-beta-D-Galactosyl-sn-glycerol + H2O <=> D-Galactose + Glycerol (R01104, EC 3.2.1.22). Catalysed by alpha-galactosidase: D1820_16725.
* Epimelibiose <=> D-Mannose + D-Galactose. Epimelibiose + H2O <=> D-Mannose + D-Galactose (R01329, EC 3.2.1.22). Catalysed by alpha-galactosidase: D1820_16725.
* Melibiitol <=> D-Sorbitol + D-Galactose. Melibiitol + H2O <=> D-Sorbitol + D-Galactose (R02926, EC 3.2.1.22). Catalysed by alpha-galactosidase: D1820_16725.

The pathway described above: Galactose metabolism - Phaeobacter sp. LSS9
KEGG pathway phq00052
Class: Metabolism > Carbohydrate metabolism

## Modules complete in this genome
* Galactonate degradation, De Ley-Doudoroff pathway, galactonate => glycerate-3P (M00552)
* UDP-Galf biosynthesis, UDP-Glc => UDP-Galf (M01004)
